glycolysis I (from glucose 6-phosphate) in Streptococcus sp. C150
Subsystem of Generated by homology with MetaCyc database (JunGeng/Microbiota-D3), a genome-scale metabolic model of Streptococcus sp. C150. It holds 9 reactions and 10 genes.

- 2-phospho-D-glycerate <-> 3-phospho-D-glycerate in the system. 2,3-bisphosphoglycerate-dependent phosphoglycerate mutase (EC 5.4.2.11), encoded by WP_004184061.1.
- ATP + 3-phospho-D-glycerate <-> ADP + 3-phospho-D-glyceroyl-phosphate in the system. phosphoglycerate kinase;3-phosphoglycerate kinase (EC 2.7.2.3), encoded by WP_008535632.1.
- D-glyceraldehyde 3-phosphate + NAD+ + phosphate <-> 3-phospho-D-glyceroyl-phosphate + NADH + H+ in the system. glyceraldehyde-3-phosphate dehydrogenase;NAD-dependent glyceraldehyde-3-phosphate dehydrogenase;NAD+-dependent glyceraldehyde-3-phosphate dehydrogenase;glyceraldehyde 3-phosphate dehydrogenase (EC 1.2.1.12), encoded by WP_008535634.1 or WP_008536101.1.
- 2-phospho-D-glycerate <-> phosphoenolpyruvate + H2O in the system. enolase;phosphoglycerate enolase;phosphopyruvate hydratase (EC 4.2.1.11), encoded by WP_002889001.1.
- ADP + phosphoenolpyruvate + H+ -> ATP + pyruvate in the system. pyruvate kinase (EC 2.7.1.40), encoded by WP_037608823.1.
- D-glucose-6-phosphate <-> beta-D-fructofuranose 6-phosphate in the system. phosphohexose isomerase;phosphoglucose isomerase;glucose-6-phosphate isomerase;Glucose-6-phosphate isomerase;glucose 6-phosphate isomerase (EC 5.3.1.9), encoded by WP_008535742.1.
- ATP + beta-D-fructofuranose 6-phosphate -> ADP + beta-D-fructose 1,6-bisphosphate + H+ in the system. 6-phosphofructokinase;6-phosphofructose kinase (EC 2.7.1.11), encoded by WP_008534441.1.
- beta-D-fructose 1,6-bisphosphate <-> glycerone phosphate + D-glyceraldehyde 3-phosphate in the system. fructose-bisphosphate aldolase;fructose-1,6-bisphosphate aldolase;D-fructose-1,6-bisphosphate D-glyceraldehyde-3-phosphate-lyase (glycerone-phosphate-forming);fructose bisphosphate aldolase;D-fructose 1,6-bisphosphate aldolase (EC 4.1.2.13), encoded by WP_002887525.1.
- D-glyceraldehyde 3-phosphate <-> glycerone phosphate in the system. triose phosphate isomerase;D-glyceraldehyde-3-phosphate aldose-ketose-isomerase;triosephosphate isomerase;triose-phosphate isomerase (EC 5.3.1.1), encoded by WP_002887577.1.

Genes: WP_004184061.1, WP_008535634.1, WP_008536101.1, WP_002887525.1, WP_008534441.1, WP_002889001.1, WP_002887577.1, WP_008535632.1, WP_008535742.1, WP_037608823.1